Nucleotide metabolism - Dehalococcoides mccartyi CG5
KEGG pathway dmz01232
Organism: Dehalococcoides mccartyi CG5 (Prokaryotes > Bacteria > Chloroflexota > Dehalococcoides)
Genes are placed on KEGG's reference pathway by orthology. The organism may not use every step.
Class: Pathway map

Guanine ribonucleotide biosynthesis, IMP => GDP,GTP (module M00050, complete in this genome)
(1) IMP => Xanthosine 5'-phosphate. IMP + NAD+ + H2O <=> Xanthosine 5'-phosphate + NADH + H+ (R01130, EC 1.1.1.205). Catalysed by IMP dehydrogenase: X794_01350.
(2) Xanthosine 5'-phosphate => GMP. ATP + Xanthosine 5'-phosphate + Ammonia <=> AMP + Diphosphate + GMP (R01230, EC 6.3.5.2). Catalysed by GMP synthase (glutamine-hydrolysing): guaA (X794_03695). Alternatively: ATP + Xanthosine 5'-phosphate + L-Glutamine + H2O <=> AMP + Diphosphate + GMP + L-Glutamate (R01231, EC 6.3.5.2). Catalysed by GMP synthase (glutamine-hydrolysing): guaA.
(3) GMP <=> GDP. ATP + GMP <=> ADP + GDP (R00332, EC 2.7.4.8). Catalysed by guanylate kinase: gmk (X794_00175).
(4) GDP <=> GTP. ATP + GDP <=> ADP + GTP (R00330, EC 2.7.4.6). Catalysed by nucleoside-diphosphate kinase: X794_01400.

Pyrimidine ribonucleotide biosynthesis, UMP => UDP/UTP,CDP/CTP (module M00052, complete in this genome)
(1) UMP <=> UDP. ATP + UMP <=> ADP + UDP (R00158, EC 2.7.4.22). Catalysed by uridylate kinase: pyrH (X794_01305).
(2) UDP <=> UTP. ATP + UDP <=> ADP + UTP (R00156, EC 2.7.4.6). Catalysed by nucleoside-diphosphate kinase: X794_01400.
(3) UTP => CTP. ATP + UTP + Ammonia <=> ADP + Orthophosphate + CTP (R00571, EC 6.3.4.2). Catalysed by CTP synthase: pyrG (X794_06040). Alternatively: ATP + UTP + L-Glutamine + H2O <=> ADP + Orthophosphate + CTP + L-Glutamate (R00573, EC 6.3.4.2). Catalysed by CTP synthase: pyrG.
(4) CTP <=> CDP. ATP + CDP <=> ADP + CTP (R00570, EC 2.7.4.6). Catalysed by nucleoside-diphosphate kinase: X794_01400.

Adenine ribonucleotide biosynthesis, IMP => ADP,ATP (module M00049, complete in this genome)
(1) IMP => N6-(1,2-Dicarboxyethyl)-AMP. GTP + IMP + L-Aspartate <=> GDP + Orthophosphate + N6-(1,2-Dicarboxyethyl)-AMP (R01135, EC 6.3.4.4). Catalysed by adenylosuccinate synthase: X794_04240.
(2) N6-(1,2-Dicarboxyethyl)-AMP => AMP. N6-(1,2-Dicarboxyethyl)-AMP <=> Fumarate + AMP (R01083, EC 4.3.2.2). Catalysed by adenylosuccinate lyase: X794_03715.
(3) AMP <=> ADP. ATP + AMP <=> 2 ADP (R00127, EC 2.7.4.3). Catalysed by adenylate kinase: X794_01895.
(4) ADP <=> ATP. ATP + NDP <=> ADP + Nucleoside triphosphate (R00331, EC 2.7.4.6). Catalysed by nucleoside-diphosphate kinase: X794_01400.

Deoxyribonucleotide biosynthesis, ADP/GDP/CDP/UDP => dATP/dGTP/dCTP/dUTP (module M00053, partly present)
(1) ADP => dADP. dADP + Thioredoxin disulfide + H2O <=> Thioredoxin + ADP (R02017, EC 1.17.4.1). Catalysed by ribonucleoside-diphosphate reductase alpha chain: X794_01015, X794_01175, X794_02515.
(2) dADP <=> dATP. ATP + dADP <=> ADP + dATP (R01137, EC 2.7.4.6). Catalysed by nucleoside-diphosphate kinase: X794_01400.
(3) New starting compound: GDP => dGDP. dGDP + Thioredoxin disulfide + H2O <=> GDP + Thioredoxin (R02019, EC 1.17.4.1). Catalysed by ribonucleoside-diphosphate reductase alpha chain: X794_01015, X794_01175, X794_02515.
(4) dGDP <=> dGTP. ATP + dGDP <=> ADP + dGTP (R01857, EC 2.7.4.6). Catalysed by nucleoside-diphosphate kinase: X794_01400.
(5) New starting compound: CDP => dCDP. dCDP + Thioredoxin disulfide + H2O <=> Thioredoxin + CDP (R02024, EC 1.17.4.1). Catalysed by ribonucleoside-diphosphate reductase alpha chain: X794_01015, X794_01175, X794_02515.
(6) dCDP <=> dCTP. ATP + dCDP <=> ADP + dCTP (R02326, EC 2.7.4.6). Catalysed by nucleoside-diphosphate kinase: X794_01400.
(7) New starting compound: UDP <=> dUDP. dUDP + Thioredoxin disulfide + H2O <=> Thioredoxin + UDP (R02018, EC 1.17.4.1). Catalysed by ribonucleoside-diphosphate reductase alpha chain: X794_01015, X794_01175, X794_02515.
(8) dUDP <=> dUTP. ATP + dUDP <=> ADP + dUTP (R02331, EC 2.7.4.6). Catalysed by nucleoside-diphosphate kinase: X794_01400.

Pyrimidine deoxyribonucleotide biosynthesis, UDP => dTTP (module M00938, partly present)
(1) UDP <=> dUDP. Reaction R02018 (X794_01015, X794_01175, X794_02515), as in step 7 of module M00053.
(2) dUDP <=> dUTP. Reaction R02331 (X794_01400), as in step 8 of module M00053.
(3) dUTP => dUMP. dUTP + H2O <=> dUMP + Diphosphate (R02100, EC 3.6.1.23). Catalysed by dUTP diphosphatase: X794_01505.
(4) dUMP => dTMP. dUMP + 5,10-Methylenetetrahydrofolate <=> Dihydrofolate + dTMP (R02101, EC 2.1.1.45). Catalysed by thymidylate synthase: X794_03610. Alternatively: 5,10-Methylenetetrahydrofolate + dUMP + NADPH + H+ <=> Tetrahydrofolate + dTMP + NADP+ (R06613, EC 2.1.1.148). Catalysed by thymidylate synthase (FAD): X794_06415.
(5) dTMP => dTDP. ATP + dTMP <=> ADP + dTDP (R02094, EC 2.7.4.9). Catalysed by dTMP kinase: X794_03120.
(6) dTDP <=> dTTP. ATP + dTDP <=> ADP + dTTP (R02093, EC 2.7.4.6). Catalysed by nucleoside-diphosphate kinase: X794_01400.

Further reactions
  IMP => Inosine. IMP + H2O <=> Inosine + Orthophosphate (R01126, EC 3.1.3.5). Catalysed by 5'/3'-nucleotidase: X794_03215.
  AMP => Adenosine. AMP + H2O <=> Adenosine + Orthophosphate (R00183, EC 3.1.3.5). Catalysed by 5'/3'-nucleotidase: X794_03215.
  GMP => Guanosine. GMP + H2O <=> Guanosine + Orthophosphate (R01227, EC 3.1.3.5). Catalysed by 5'/3'-nucleotidase: X794_03215.
  Adenine => Hypoxanthine. Adenine + H2O <=> Hypoxanthine + Ammonia (R01244, EC 3.5.4.2). Catalysed by adenine deaminase: X794_03185.
  Hypoxanthine => IMP. IMP + Diphosphate <=> Hypoxanthine + 5-Phospho-alpha-D-ribose 1-diphosphate (R01132, EC 2.4.2.8). Catalysed by hypoxanthine phosphoribosyltransferase: X794_02965, X794_03190.
  dGTP => Deoxyguanosine. dGTP + H2O <=> Deoxyguanosine + Triphosphate (R01856, EC 3.1.5.1). Catalysed by dGTPase: X794_02175, X794_05310.
  dGMP => Deoxyguanosine. dGMP + H2O <=> Deoxyguanosine + Orthophosphate (R01968, EC 3.1.3.5). Catalysed by 5'/3'-nucleotidase: X794_03215.
  Guanine => GMP. GMP + Diphosphate <=> Guanine + 5-Phospho-alpha-D-ribose 1-diphosphate (R01229, EC 2.4.2.8). Catalysed by hypoxanthine phosphoribosyltransferase: X794_02965, X794_03190.
  dGMP <=> dGDP. ATP + dGMP <=> ADP + dGDP (R02090, EC 2.7.4.8). Catalysed by guanylate kinase: gmk.
  Uracil => UMP. UMP + Diphosphate <=> Uracil + 5-Phospho-alpha-D-ribose 1-diphosphate (R00966, EC 2.4.2.9). Catalysed by pyrimidine operon attenuation protein / uracil phosphoribosyltransferase: X794_04980.
  UMP => Uridine. UMP + H2O <=> Uridine + Orthophosphate (R00963, EC 3.1.3.5). Catalysed by 5'/3'-nucleotidase: X794_03215.
  CMP => Cytidine. CMP + H2O <=> Cytidine + Orthophosphate (R00511, EC 3.1.3.5). Catalysed by 5'/3'-nucleotidase: X794_03215.
  dCMP => dUMP. dCMP + H2O <=> dUMP + Ammonia (R01663, EC 3.5.4.12). Catalysed by dCMP deaminase: X794_01495.
  dUMP => dUDP. ATP + dUMP <=> ADP + dUDP (R02098, EC 2.7.4.9). Catalysed by dTMP kinase: X794_03120.
  dUMP => Deoxyuridine. dUMP + H2O <=> Deoxyuridine + Orthophosphate (R02102, EC 3.1.3.5). Catalysed by 5'/3'-nucleotidase: X794_03215.
  dCMP => Deoxycytidine. dCMP + H2O <=> Deoxycytidine + Orthophosphate (R01664, EC 3.1.3.5). Catalysed by 5'/3'-nucleotidase: X794_03215.
  dTMP => Thymidine. dTMP + H2O <=> Thymidine + Orthophosphate (R01569, EC 3.1.3.5). Catalysed by 5'/3'-nucleotidase: X794_03215.
  dTTP => dTMP. dTTP + H2O <=> dTMP + Diphosphate (R11323, EC 3.6.1.9, 3.6.1.-). Catalysed by nucleoside triphosphate diphosphatase: X794_07450; nucleoside triphosphate pyrophosphatase: X794_04705.
  Xanthine => Xanthosine 5'-phosphate. Xanthosine 5'-phosphate + Diphosphate <=> Xanthine + 5-Phospho-alpha-D-ribose 1-diphosphate (R02142, EC 2.4.2.8). Catalysed by hypoxanthine phosphoribosyltransferase: X794_02965, X794_03190.
  Xanthosine 5'-phosphate => Xanthosine. Xanthosine 5'-phosphate + H2O <=> Xanthosine + Orthophosphate (R02719, EC 3.1.3.5). Catalysed by 5'/3'-nucleotidase: X794_03215.
  ATP => AMP. ATP + H2O <=> AMP + Diphosphate (R00087, EC 3.6.1.9). Catalysed by nucleoside triphosphate diphosphatase: X794_07450.
  GTP => GMP. GTP + H2O <=> GMP + Diphosphate (R00426, EC 3.6.1.9). Catalysed by nucleoside triphosphate diphosphatase: X794_07450.
  UTP => UMP. UTP + H2O <=> UMP + Diphosphate (R00662, EC 3.6.1.9, 3.6.1.-). Catalysed by nucleoside triphosphate diphosphatase: X794_07450; nucleoside triphosphate pyrophosphatase: X794_04705.
  CTP => CMP. CTP + H2O <=> CMP + Diphosphate (R00515, EC 3.6.1.9, 3.6.1.-). Catalysed by nucleoside triphosphate diphosphatase: X794_07450; nucleoside triphosphate pyrophosphatase: X794_04705.
  XTP => Xanthosine 5'-phosphate. XTP + H2O <=> Xanthosine 5'-phosphate + Diphosphate (R02720, EC 3.6.1.66). Catalysed by XTP/dITP diphosphohydrolase: X794_05115.
  dIDP <=> dITP. ATP + dIDP <=> ADP + dITP (R03530, EC 2.7.4.6). Catalysed by nucleoside-diphosphate kinase: X794_01400.
  dITP => 2'-Deoxyinosine 5'-phosphate. dITP + H2O <=> 2'-Deoxyinosine 5'-phosphate + Diphosphate (R03531, EC 3.6.1.66). Catalysed by XTP/dITP diphosphohydrolase: X794_05115.
  2'-Deoxyinosine 5'-phosphate => Deoxyinosine. 2'-Deoxyinosine 5'-phosphate + H2O <=> Deoxyinosine + Orthophosphate (R12958, EC 3.1.3.5). Catalysed by 5'/3'-nucleotidase: X794_03215.
  IDP <=> ITP. ATP + IDP <=> ADP + ITP (R00722, EC 2.7.4.6). Catalysed by nucleoside-diphosphate kinase: X794_01400.
  dAMP <=> dADP. ATP + dAMP <=> ADP + dADP (R01547, EC 2.7.4.3). Catalysed by adenylate kinase: X794_01895.
  dAMP => Deoxyadenosine. dAMP + H2O <=> Deoxyadenosine + Orthophosphate (R02088, EC 3.1.3.5). Catalysed by 5'/3'-nucleotidase: X794_03215.

Modules complete in this genome
  Adenine ribonucleotide biosynthesis, IMP => ADP,ATP (M00049)
  Guanine ribonucleotide biosynthesis, IMP => GDP,GTP (M00050)
  Pyrimidine ribonucleotide biosynthesis, UMP => UDP/UTP,CDP/CTP (M00052)
